AGORA2 Enterococcus faecalis 12107: Nucleotide interconversion
Organism: Enterococcus faecalis 12107
70 reactions and 35 genes.

- 2,3-cyclic UMP(1-) + H2O → 3-UMP(2-) + H+ in the cytosol. 2,3-Cyclic UMP 3-nucleotidohydrolase (EC 3.1.4.16), encoded by UMM_RS15285 or UMM_RS03900. MetaNetX MNXR34.
- 2,3-Cyclic CMP + H2O → 3-cmp + H+ in the cytosol. 2,3-Cyclic CMP 3-nucleotidohydrolase (EC 3.1.4.16), encoded by UMM_RS15285 or UMM_RS03900. MetaNetX MNXR35.
- 2,3-Cyclic AMP + H2O → 3-AMP(2-) + H+ in the cytosol. 2,3-Cyclic AMP 3-nucleotidohydrolase (EC 3.1.4.16), encoded by UMM_RS03900 or UMM_RS15285. MetaNetX MNXR36.
- 2,3-Cyclic GMP + H2O → 3-GMP + H+ in the cytosol. 2,3-Cyclic GMP 3-nucleotidohydrolase (EC 3.1.4.16), encoded by UMM_RS15285 or UMM_RS03900. MetaNetX MNXR37.
- AMP + ATP ⇌ 2 ADP in the cytosol. Adenylate Kinase (EC 2.7.4.3), encoded by 1158664.3.256_17.peg. Rhea 12976; KEGG R00127; MetaNetX MNXR95450.
- AMP + triphosphate(5-) ⇌ ADP + Diphosphate in the cytosol. adenylate kinase (Inorganic triphosphate) (EC 2.7.4.3), encoded by UMM_RS04545. MetaNetX MNXR480.
- AMP + GTP ⇌ ADP + GDP in the cytosol. Adentylate Kinase (GTP) (EC 2.7.4.10, 2.7.4.4), encoded by 1158664.3.256_17.peg. MetaNetX MNXR95452.
- ATP → 3,5-cyclic AMP(1-) + Diphosphate in the cytosol. Adenylate Cyclase (EC 4.6.1.1), encoded by UMM_RS14155 or UMM_RS14155. Rhea 15392; KEGG R00089; MetaNetX MNXR95444.
- ADPribose + H2O → AMP + 2 H+ + alpha-D-Ribose 5-phosphate in the cytosol. ADPribose Diphosphatase (EC 3.6.1.13), encoded by UMM_RS14275. MetaNetX MNXR95480.
- H2O + adenosine 3,5-bismonophosphate(4-) → AMP + phosphate in the cytosol. 3, 5-Bisphosphate Nucleotidase (EC 3.1.3.7, 3.1.3.97), no gene assigned. Rhea 10043; KEGG R00188; MetaNetX MNXR96321.
- ATP + Cytidine → ADP + CMP + H+ in the cytosol. ATPcytidine 5-Phosphotransferase (EC 2.7.1.213, 2.7.1.48), encoded by UMM_RS06645. Rhea 24677; KEGG R00513; MetaNetX MNXR97041.
- Cytidine + GTP → CMP + GDP + H+ in the cytosol. cytidine kinase (GTP) (EC 2.7.1.213, 2.7.1.48), encoded by UMM_RS06645. Rhea 28165; KEGG R00517; MetaNetX MNXR97042.
- ATP + CMP ⇌ ADP + CDP in the cytosol. Cytidylate Kinase (CMP) (EC 2.7.4.14, 2.7.4.25), encoded by UMM_RS10180. Rhea 11603; KEGG R00512; MetaNetX MNXR97047.
- AMP + CTP ⇌ ADP + CDP in the cytosol. adenylate kinase (CTP), encoded by 1158664.3.256_17.peg.
- ATP + CDP ⇌ ADP + CTP in the cytosol. Nucleoside-Diphosphate Kinase (ATP:CDP) (EC 2.7.4.6), encoded by UMM_RS07675. Rhea 25240; KEGG R00570; MetaNetX MNXR101936.
- CTP + Reduced thioredoxin → dCTP + H2O + Oxidized thioredoxin in the cytosol. ribonucleoside-triphosphate reductase (CTP) (EC 1.17.4.2), encoded by UMM_RS14540. KEGG R02022; MetaNetX MNXR104076.
- AMP + dCTP ⇌ ADP + dCDP in the cytosol. adenylate kinase (dCTP), encoded by 1158664.3.256_17.peg.
- ATP + dCMP ⇌ ADP + dCDP in the cytosol. Cytidylate Kinase (dCMP) (EC 2.7.4.13, 2.7.4.14, 2.7.4.25), encoded by UMM_RS10180. Rhea 25097; KEGG R01665; MetaNetX MNXR97053.
- ATP + dCDP ⇌ ADP + dCTP in the cytosol. Nucleoside-Diphosphate Kinase (ATP:dCDP) (EC 2.7.4.6), encoded by UMM_RS07675. Rhea 27681; KEGG R02326; MetaNetX MNXR101939.
- CDP + Reduced thioredoxin → dCDP + H2O + Oxidized thioredoxin in the cytosol. Ribonucleoside-Diphosphate Reductase (CDP) (EC 1.17.4.1), encoded by UMM_RS05635 and UMM_RS05640 and (UMM_RS05645 or UMM_RS09880). KEGG R02024; MetaNetX MNXR104064.
- ATP + Deoxyuridine → ADP + dUMP + H+ in the cytosol. Deoxyuridine Kinase (ATP:Deoxyuridine) (EC 2.7.1.145, 2.7.1.21), encoded by UMM_RS13620. Rhea 28209; KEGG R02099; MetaNetX MNXR97817.
- dUMP + 5,10-Methylenetetrahydrofolate → 7,8-Dihydrofolate + dTMP in the cytosol. Thymidylate Synthase (EC 2.1.1.45), encoded by 1158664.3.1349_20.peg. KEGG R02101; MetaNetX MNXR104889.
- ATP + dTMP → ADP + dTDP in the cytosol. DTMP Kinase (EC 2.7.4.12, 2.7.4.13, 2.7.4.9), encoded by UMM_RS14590. Rhea 13520; KEGG R02094; MetaNetX MNXR97804.
- AMP + dTTP ⇌ ADP + dTDP in the cytosol. adenylate kinase (dTTP), encoded by 1158664.3.256_17.peg.
- ATP + dTDP ⇌ ADP + dTTP in the cytosol. Nucleoside-Diphosphate Kinase (ATP:dTDP) (EC 2.7.4.6), encoded by UMM_RS07675. Rhea 27685; KEGG R02093; MetaNetX MNXR101937.
- Deoxyuridine + phosphate ⇌ 2-Deoxy-D-ribose 1-phosphate + uracil in the cytosol. Deoxyuridine Phosphorylase (EC 2.4.2.1, 2.4.2.2, 2.4.2.3, 2.4.2.4), encoded by (UMM_RS04360 or UMM_RS04355) or UMM_RS04280. Rhea 22827; KEGG R02484; MetaNetX MNXR97818.
- H2O + Inosine → Hypoxanthine + D-ribose in the cytosol. Inosine hydrolase (EC 3.2.2.8), encoded by UMM_RS11630. MetaNetX MNXR69281.
- H2O + Hypoxanthine + NAD+ → H+ + NADH + Xanthine in the cytosol. hypoxanthine dehydrogenase (EC 1.17.1.4), encoded by UMM_RS13690 or UMM_RS13690. Rhea 24673; KEGG R01768; MetaNetX MNXR100747.
- phosphate + xanthosine ⇌ alpha-D-Ribose 1-phosphate + Xanthine in the cytosol. Purine-Nucleoside Phosphorylase (Xanthosine) (EC 2.4.2.-, 2.4.2.1), encoded by UMM_RS04355 or UMM_RS04360. Rhea 27641; KEGG R02297; MetaNetX MNXR103349.
- Adenosine + phosphate ⇌ Adenine + alpha-D-Ribose 1-phosphate in the cytosol. Purine-Nucleoside Phosphorylase (Adenosine) (EC 2.4.2.1), encoded by UMM_RS04360 or UMM_RS04355. Rhea 27645; KEGG R01561; MetaNetX MNXR103343.
- Adenine + H2O + H+ → Hypoxanthine + Ammonium in the cytosol. adenine deaminase (EC 3.5.4.2), encoded by UMM_RS08870. Rhea 23691; KEGG R01244; MetaNetX MNXR95443.
- ATP + GDP ⇌ ADP + GTP in the cytosol. Nucleoside-Diphosphate Kinase (ATP:GDP) (EC 2.7.4.6), encoded by UMM_RS07675. Rhea 27689; KEGG R00330; MetaNetX MNXR96119.
- ATP + UDP ⇌ ADP + UTP in the cytosol. Nucleoside-Diphosphate Kinase (ATP:UDP) (EC 2.7.4.6), encoded by 1158664.3.845_16.peg. Rhea 25101; KEGG R00156; MetaNetX MNXR101935.
- ATP + Ammonium + UTP → ADP + CTP + 2 H+ + phosphate in the cytosol. CTP Synthase (NH3) (EC 6.3.4.2), encoded by UMM_RS08525. Rhea 16600; KEGG R00571; MetaNetX MNXR96944.
- Cytidine + UTP → CMP + H+ + UDP in the cytosol. UTPcytidine 5-phosphotransferase (EC 2.7.1.48), encoded by UMM_RS06645. MetaNetX MNXR73672.
- Reduced thioredoxin + UTP → dUTP + H2O + Oxidized thioredoxin in the cytosol. ribonucleoside-triphosphate reductase (UTP) (EC 1.17.4.2), encoded by UMM_RS14540. KEGG R02023; MetaNetX MNXR104079.
- AMP + dUTP ⇌ ADP + dUDP in the cytosol. adenylate kinase (dUTP), encoded by 1158664.3.256_17.peg.
- ATP + dUDP ⇌ ADP + dUTP in the cytosol. Nucleoside-Diphosphate Kinase (ATP:dUDP) (EC 2.7.4.6), encoded by UMM_RS07675. Rhea 28585; KEGG R02331; MetaNetX MNXR101938.
- AMP + UTP ⇌ ADP + UDP in the cytosol. Uridine triphosphate:AMP phosphotransferase (EC 2.7.4.10), encoded by 1158664.3.256_17.peg. MetaNetX MNXR73615.
- AMP + H2O → Adenosine + phosphate in the cytosol. 5-Nucleotidase (AMP) (EC 3.1.3.5), encoded by UMM_RS03900. Rhea 29378; KEGG R00183; MetaNetX MNXR102037.
- ADP + Reduced thioredoxin → dADP + H2O + Oxidized thioredoxin in the cytosol. Ribonucleoside-Diphosphate Reductase (ADP) (EC 1.17.4.1), encoded by UMM_RS05635 and UMM_RS05640 and (UMM_RS09880 or UMM_RS05645). KEGG R02017; MetaNetX MNXR104060.
- AMP + dATP ⇌ ADP + dADP in the cytosol. adenylate kinase (dATP), encoded by 1158664.3.256_17.peg.
- dATP + GMP ⇌ dADP + GDP in the cytosol. guanylate kinase (GMPdATP) (EC 2.7.4.8), encoded by UMM_RS16220 or UMM_RS13810. MetaNetX MNXR69139.
- ATP + dADP ⇌ ADP + dATP in the cytosol. Nucleoside-Diphosphate Kinase (ATP:dADP) (EC 2.7.4.6), encoded by UMM_RS07675. Rhea 27677; KEGG R01137; MetaNetX MNXR101940.
- ATP + dAMP(2-) ⇌ ADP + dADP in the cytosol. ATP:AMP Phosphotransferase Ec:2.7.4.11, encoded by UMM_RS04545. MetaNetX MNXR68634.
- GDP + Reduced thioredoxin → dGDP + H2O + Oxidized thioredoxin in the cytosol. Ribonucleoside-Diphosphate Reductase (GDP) (EC 1.17.4.1), encoded by UMM_RS05635 and (UMM_RS05645 or UMM_RS09880) and UMM_RS05640. KEGG R02019; MetaNetX MNXR104062.
- AMP + dGTP ⇌ ADP + dGDP in the cytosol. adenylate kinase (dGTP), encoded by 1158664.3.256_17.peg.
- ATP + dGMP ⇌ ADP + dGDP in the cytosol. Deoxyguanylate Kinase (dGMP:ATP) (EC 2.7.4.12, 2.7.4.13, 2.7.4.8), encoded by UMM_RS16220 or UMM_RS13810. Rhea 12700; KEGG R02090; MetaNetX MNXR97320.
- ATP + dGDP ⇌ ADP + dGTP in the cytosol. Nucleoside-Diphosphate Kinase (ATP:dGDP) (EC 2.7.4.6), encoded by UMM_RS07675. Rhea 27693; KEGG R01857; MetaNetX MNXR96118.
- Reduced thioredoxin + UDP → dUDP + H2O + Oxidized thioredoxin in the cytosol. Ribonucleoside-Diphosphate Reductase (UDP) (EC 1.17.4.1), encoded by (UMM_RS09880 or UMM_RS05645) and UMM_RS05640 and UMM_RS05635. KEGG R02018; MetaNetX MNXR104066.
- ATP + Reduced thioredoxin → dATP + H2O + Oxidized thioredoxin in the cytosol. ribonucleoside-triphosphate reductase (ATP) (EC 1.17.4.2), encoded by UMM_RS14540. KEGG R02014; MetaNetX MNXR104070.
- GTP + Reduced thioredoxin → dGTP + H2O + Oxidized thioredoxin in the cytosol. ribonucleoside-triphosphate reductase (GTP) (EC 1.17.4.2), encoded by UMM_RS14540. KEGG R02020; MetaNetX MNXR104073.
- ATP + Thymidine → ADP + dTMP + H+ in the cytosol. Thymidine Kinase (ATP:Thymidine) (EC 2.7.1.145, 2.7.1.21), encoded by UMM_RS13620. KEGG R01567; MetaNetX MNXR104885.
- ATP + UMP → ADP + UDP in the cytosol. uridylate kinase (UMP) (EC 2.7.4.22), encoded by 1158664.3.1890_15.peg.
- L-aspartate + GTP + IMP → N6-(1,2-Dicarboxyethyl)-AMP + GDP + 2 H+ + phosphate in the cytosol. Adenylosuccinate Synthase (EC 6.3.4.4), encoded by 1158664.3.84.peg. Rhea 15756; KEGG R01135; MetaNetX MNXR95495.
- Cytidine + ITP(3-) → CMP + H+ + IDP(3-) in the cytosol. ITPcytidine 5-phosphotransferase (EC 2.7.4.14), encoded by UMM_RS10180. MetaNetX MNXR73711.
- ATP + IDP(3-) ⇌ ADP + ITP(3-) in the cytosol. Nucleoside-Diphosphate Kinase (ATP:IDP) (EC 2.7.4.6), encoded by UMM_RS07675. Rhea 30350; KEGG R00722; MetaNetX MNXR101941.
- 2-deoxyadenosine + H2O + H+ → Deoxyinosine + Ammonium in the cytosol. Deoxyadenosine Deaminase (EC 3.5.4.4), encoded by UMM_RS04270. Rhea 28193; KEGG R02556; MetaNetX MNXR97076.
- ATP + 2-deoxyadenosine → ADP + dAMP(2-) + H+ in the cytosol. Deoxyadenosine Kinase (EC 2.7.1.145, 2.7.1.74, 2.7.1.76), encoded by UMM_RS06255 and UMM_RS06255. Rhea 23455; KEGG R02089; MetaNetX MNXR97079.
- dAMP(2-) + H2O → 2-deoxyadenosine + phosphate in the cytosol. 5-Nucleotidase (dAMP) (EC 3.1.3.5, 3.1.3.89), encoded by UMM_RS03900. Rhea 29374; KEGG R02088; MetaNetX MNXR102036.
- ATP + GMP ⇌ ADP + GDP in the cytosol. Guanylate Kinase (GMP:ATP) (EC 2.7.4.8), encoded by UMM_RS16220 or UMM_RS13810. Rhea 20783; KEGG R00332; MetaNetX MNXR100144.
- GMP + 2 H+ + NADPH → IMP + NADP+ + Ammonium in the cytosol. GMP Reductase (EC 1.7.1.7), encoded by 1158664.3.1919.peg. Rhea 17188; KEGG R01134; MetaNetX MNXR100382.
- H2O + IMP + NAD+ → H+ + NADH + Xanthosine 5-phosphate in the cytosol. IMP Dehydrogenase (EC 1.1.1.205), encoded by 1158664.3.1626_19.peg or 1158664.3.196_19.peg. Rhea 11711; KEGG R01130; MetaNetX MNXR100830.
- ATP + L-glutamine + H2O + Xanthosine 5-phosphate → AMP + L-glutamate + GMP + 2 H+ + Diphosphate in the cytosol. GMP Synthase (EC 6.3.5.2), encoded by 1158664.3.4_17.peg. Rhea 11683; KEGG R01231; MetaNetX MNXR100384.
- GMP + H2O → Guanosine + phosphate in the cytosol. 5-Nucleotidase (GMP) (EC 3.1.3.5), encoded by UMM_RS03900. Rhea 27717; KEGG R01227; MetaNetX MNXR100381.
- Guanosine + H2O → Guanine + D-ribose in the cytosol. Guanosine ribohydrolase (EC 3.2.2.1), encoded by UMM_RS11630. MetaNetX MNXR69180.
- H2O + Xanthosine 5-phosphate → phosphate + xanthosine in the cytosol. 5-Nucleotidase (XMP) (EC 3.1.3.5), encoded by UMM_RS03900. Rhea 28533; KEGG R02719; MetaNetX MNXR102029.
- H2O + xanthosine → D-ribose + Xanthine in the cytosol. Xanthosine hydrolase (EC 3.2.2.8), encoded by UMM_RS11630. MetaNetX MNXR70077.
- dGMP + H2O → Deoxyguanosine + phosphate in the cytosol. 5-Nucleotidase (dGMP) (EC 3.1.3.5, 3.1.3.89), encoded by UMM_RS03900. Rhea 29382; KEGG R01968; MetaNetX MNXR102038.
- ATP + Deoxyguanosine → ADP + dGMP + H+ in the cytosol. ATP:Deoxyguanosine 5-Phosphotransferase (EC 2.7.1.113), encoded by UMM_RS06255 and UMM_RS06255. MetaNetX MNXR1527.

Genes: UMM_RS15285, UMM_RS03900, UMM_RS08870, 1158664.3.256_17.peg, UMM_RS04545, UMM_RS14155, UMM_RS14275, 1158664.3.84.peg, UMM_RS08525, UMM_RS06645, UMM_RS10180, UMM_RS04270, UMM_RS06255, UMM_RS16220, UMM_RS13810, UMM_RS14590, UMM_RS13620, UMM_RS04360, UMM_RS04355, UMM_RS04280, 1158664.3.1919.peg, 1158664.3.4_17.peg, UMM_RS11630, UMM_RS13690, 1158664.3.1626_19.peg, 1158664.3.196_19.peg, UMM_RS07675, 1158664.3.845_16.peg, UMM_RS05635, UMM_RS05640, UMM_RS09880, UMM_RS05645, UMM_RS14540, 1158664.3.1349_20.peg, 1158664.3.1890_15.peg